Cardiolipin Biosynthesis CL(20:4(5Z,8Z,11Z,14Z)/20:3(11Z,14Z,17Z)/14:0/18:4(6Z,9Z,12Z,15Z)) (SMP0333487)

Organism: Mus musculus
Category: Metabolite Pathway / Metabolic

Description:
Cardiolipin (CL) is an important component of the inner mitochondrial membrane where it constitutes about 20% of the total lipid composition. It is essential for the optimal function of numerous enzymes that are involved in mitochondrial energy metabolism (Wikipedia). Cardiolipin biosynthesis occurs mainly in the mitochondria, but there also exists an alternative synthesis route for CDP-diacylglycerol that takes place in the endoplasmic reticulum. This second route may supplement this pathway. All membrane-localized enzymes are coloured dark green in the image. First, dihydroxyacetone phosphate (or glycerone phosphate) from glycolysis is used by the cytosolic enzyme glycerol-3-phosphate dehydrogenase [NAD(+)] to synthesize sn-glycerol 3-phosphate. Second, the mitochondrial outer membrane enzyme glycerol-3-phosphate acyltransferase esterifies an acyl-group to the sn-1 position of sn-glycerol 3-phosphate to form 1-acyl-sn-glycerol 3-phosphate (lysophosphatidic acid or LPA). Third, the enzyme 1-acyl-sn-glycerol-3-phosphate acyltransferase converts LPA into phosphatidic acid (PA or 1,2-diacyl-sn-glycerol 3-phosphate) by esterifying an acyl-group to the sn-2 position of the glycerol backbone. PA is then transferred to the inner mitochondrial membrane to continue cardiolipin synthesis. Fourth, magnesium-dependent phosphatidate cytidylyltransferase catalyzes the conversion of PA into CDP-diacylglycerol. Fifth, CDP-diacylglycerol--glycerol-3-phosphate 3-phosphatidyltransferase synthesizes phosphatidylglycerophosphate (PGP). Sixth, phosphatidylglycerophosphatase and protein-tyrosine phosphatase dephosphorylates PGP to form phosphatidylglycerol (PG). Last, cardiolipin synthase catalyzes the synthesis of cardiolipin by transferring a phosphatidyl group from a second CDP-diacylglycerol to PG. It requires a divalent metal cation cofactor.

References:
PMID 3027100, PMID 3755721, PMID 3015943, PMID 1721057, PMID 16682971, PMID 16141072